Pathway: Cytoskeleton in muscle cells - Micromonospora sp. B006
KEGG pathway micb04820
Organism: Micromonospora sp. B006 (Prokaryotes > Bacteria > Actinomycetota > Micromonospora)
Genes are placed on KEGG's reference pathway by orthology. The organism may not use every step.
Class: Cellular Processes > Cell motility

[Genes]
* MicB006_0135: basic proline-rich protein precursor [K06236]
* MicB006_5728: glycine-rich cell wall structural protein 1 precursor [K19720]
* MicB006_0929: enolase [K01689; EC 4.2.1.11]
